Mycobacterium_SEED_model (GalanVE/MeIA_2025_Bioinformatica): Glutathione metabolism
Organism: an organism or community that the file does not name
5 reactions and 15 genes.
The model file names no subsystems; reactions are grouped by the subsystem or pathway that their identifiers have in BiGG, VMH, KEGG or MetaCyc, so a group may be only a fragment of its pathway.

1. Glutathione:hydrogen-peroxide oxidoreductase, EC 1.11.1.9
   H2O2 + 2 GSH → 2 H2O + Oxidized glutathione  (cytosol_0)
   Genes: fig|6666666.1447716.peg.704 or fig|6666666.1447716.peg.704

2. Thiosulfate:thiol sulfurtransferase, EC 2.8.1.3
   2 GSH + H2S2O3 ⇌ H+ + Sulfite + Oxidized glutathione + H2S  (cytosol_0)
   Genes: fig|6666666.1447716.peg.4745 or fig|6666666.1447716.peg.221 or fig|6666666.1447716.peg.522 or fig|6666666.1447716.peg.3415 or fig|6666666.1447716.peg.211 or fig|6666666.1447716.peg.1108

3. glutathione gamma glutamylaminopeptidase, EC 2.3.2.2, 3.4.19.13
   H2O + GSH ⇌ L-Glutamate + Cys-Gly  (cytosol_0)
   Genes: fig|6666666.1447716.peg.2834

4. L-Glutamate:L-cysteine gamma-ligase (ADP-forming), EC 6.3.2.2
   ATP + L-Glutamate + L-Cysteine → ADP + Phosphate + H+ + gamma-Glutamylcysteine  (cytosol_0)
   Genes: fig|6666666.1447716.peg.372

5. L cysteinylglycine dipeptidase, EC 3.4.11.1, 3.4.11.2, 3.4.11.23
   H2O + Cys-Gly ⇌ Glycine + L-Cysteine  (cytosol_0)
   Genes: (fig|6666666.1447716.peg.3219 or fig|6666666.1447716.peg.3847 or fig|6666666.1447716.peg.97) or fig|6666666.1447716.peg.1981 or fig|6666666.1447716.peg.2884 or fig|6666666.1447716.peg.1591